One subsystem of AGORA2 Clostridium bolteae 90A5, a genome-scale metabolic model of Clostridium bolteae 90A5, version 2.01: 4 reactions and 2 genes.

reaction | equation | compartment | EC | gene rule | PMID
1,7-dimethylxanthine:oxygen oxidoreductase | H2O + O2 + Paraxanthine → 1,7-Dimethyluric acid + Hydrogen peroxide | cytosol | - | WP_002569873.1 or WP_002567688.1 | -
1-methylxanthine:oxygen oxidoreductase | 1-Methylxanthine + H2O + O2 → 1-Methyluric acid + Hydrogen peroxide | cytosol | - | WP_002567688.1 or WP_002569873.1 | -
3,7-dimethylxanthine:oxygen oxidoreductase | 3,7-Dimethylxanthine + H2O + O2 → 3,7-Dimethyluric acid + Hydrogen peroxide | cytosol | - | WP_002569873.1 or WP_002567688.1 | -
7-methylxanthine:oxygen oxidoreductase | 7-Methylxanthine + H2O + O2 → 7-Methyluric acid + Hydrogen peroxide | cytosol | - | WP_002567688.1 or WP_002569873.1 | -

Genes: WP_002569873.1, WP_002567688.1

Subsystem: Caffeine metabolism